One subsystem of Generated by homology with MetaCyc database (JunGeng/Microbiota-D3), a genome-scale metabolic model of Fusobacterium periodonticum: 5 reactions and 6 genes.

reaction | equation | compartment | EC | gene rule | PMID
dihydroorotase;dihydrooratase | (S)-dihydroorotate + H2O <-> N-carbamoyl-L-aspartate + H+ | system | 3.5.2.3 | WP_008793319.1 | -
aspartate carbamoyltransferase;aspartate transcarbamylase | carbamoyl phosphate + L-aspartate <-> N-carbamoyl-L-aspartate + H+ + phosphate | system | 2.1.3.2 | WP_008793318.1 | -
carbamoyl phosphate synthase;carbamoyl-phosphate synthetase;carbamoyl phosphate synthetase;glutamine-dependent carbamoyl-phosphate synthase;carbamoyl-phosphate synthase (glutamine-hydrolysing) | 2 ATP + L-glutamine + hydrogencarbonate + H2O -> 2 ADP + carbamoyl phosphate + L-glutamate + 2 H+ + phosphate | system | 6.3.5.5 | WP_005966850.1 or WP_008793320.1 | -
orotidine-5'-phosphate decarboxylase;orotidine 5'-phosphate decarboxylase | orotidine 5'-phosphate + H+ -> CO2 + UMP | system | 4.1.1.23 | WP_008793326.1 | -
orotate phosphoribosyltransferase | orotidine 5'-phosphate + diphosphate <-> orotate + 5-phospho-alpha-D-ribose 1-diphosphate | system | 2.4.2.10 | WP_005966861.1 | -

Genes: WP_008793319.1, WP_008793318.1, WP_005966850.1, WP_008793320.1, WP_008793326.1, WP_005966861.1

Subsystem: UMP biosynthesis II